Glutathione metabolism in Staphylococcus aureus subsp aureus IS 122
Subsystem of AGORA2 Staphylococcus aureus subsp aureus IS 122, a genome-scale metabolic model of Staphylococcus aureus subsp aureus IS 122, version 2.01. It holds 6 reactions and 4 genes.

- L-3-Cyanoalanine + L-glutamate + H+ <=> gamma-Glutamyl-beta-cyanoalanine + H2O in the cytosol. (5-Glutamyl)-peptide:amino-acid 5-glutamyltransferase (EC 2.3.2.2), encoded by IS122_RS13260.
- L-3-Cyanoalanine + L-glutamate + 2 H+ => gamma-Glutamyl-3-aminopropiononitrile + CO2 + H2O in the cytosol. (5-Glutamyl)-peptide:amino-acid 5-glutamyltransferase (EC 2.3.2.2), encoded by IS122_RS13260.
- L-cysteinylglycine + H2O => L-cysteine + Glycine in the cytosol. Alanyl Aminopeptidase (Cys-Gly) (EC 3.4.11.1, 3.4.11.2, 3.4.11.23, 3.4.13.-, 3.4.13.18), encoded by IS122_RS13910 or IS122_RS17040 or IS122_RS10565.
- ATP + L-cysteine + L-glutamate => ADP + gamma-L-Glutamyl-L-cysteine + H+ + phosphate in the cytosol. Gamma-Glutamylcysteine Synthetase (EC 6.3.2.2), no gene assigned.
- ATP + gamma-L-Glutamyl-L-cysteine + Glycine => ADP + Reduced glutathione + H+ + phosphate in the cytosol. Glutathione Synthetase (EC 6.3.2.3), no gene assigned.
- L-cysteinylglycine + L-glutamate => Reduced glutathione + H2O in the cytosol. Gamma-glutamyltransferase (EC 2.3.2.2), encoded by IS122_RS13260.

Genes: IS122_RS13260, IS122_RS13910, IS122_RS17040, IS122_RS10565